ModelinRefCondition_dad_5 (SystemsBioinformatics/cbmpy): Fructose and mannose metabolism
Organism: an organism or community that the file does not name
3 reactions.
The model file names no subsystems; reactions are grouped by the subsystem or pathway that their identifiers have in BiGG, VMH, KEGG or MetaCyc, so a group may be only a fragment of its pathway.

reaction | equation | compartment | EC | gene rule | PMID
GFUCS: GDP-L-fucose synthase | H+ + Nicotinamide adenine dinucleotide phosphate - reduced + GDP-4-dehydro-6-deoxy-D-mannose → Nicotinamide adenine dinucleotide phosphate + GDP-L-fucose | cytosol | 1.1.1.271 | - | -
FBA2: D-Fructose 1-phosphate D-glyceraldehyde-3-phosphate-lyase | D-Fructose 1-phosphate ⇌ D-Glyceraldehyde + Dihydroxyacetone phosphate | cytosol | 4.1.2.13 | - | -
MAN1PT: mannose-1-phosphate guanylyltransferase | H+ + GTP + D-Mannose 1-phosphate → Diphosphate + GDP-D-mannose | cytosol | 2.7.7.13 | - | -